Butanoate metabolism - Pseudomonas sp. VLB120
KEGG pathway psv00650
Organism: Pseudomonas sp. VLB120 (Prokaryotes > Bacteria > other Gammaproteobacteria > Pseudomonas)
The steps and any description are KEGG's general ones. This genome's genes are matched to them by orthology.
Only part of this genome's gene assignments is listed here.
Class: Metabolism > Carbohydrate metabolism

Ketone body biosynthesis, acetyl-CoA => acetoacetate/3-hydroxybutyrate/acetone (module M00088, partly present):
(1) Acetyl-CoA <=> Acetoacetyl-CoA. 2 Acetyl-CoA <=> CoA + Acetoacetyl-CoA (R00238, EC 2.3.1.16, 2.3.1.9). Catalysed by acetyl-CoA C-acetyltransferase: PVLB_03950, PVLB_08675, PVLB_12665, PVLB_15185, PVLB_22115.
(2) Acetoacetyl-CoA + Acetyl-CoA => (S)-3-Hydroxy-3-methylglutaryl-CoA. Reaction R01978.
(3) (S)-3-Hydroxy-3-methylglutaryl-CoA => Acetoacetate + Acetyl-CoA. (S)-3-Hydroxy-3-methylglutaryl-CoA <=> Acetyl-CoA + Acetoacetate (R01360, EC 4.1.3.4). Catalysed by hydroxymethylglutaryl-CoA lyase: PVLB_11530.
(4) Acetoacetate <=> (R)-3-Hydroxybutanoate. (R)-3-Hydroxybutanoate + NAD+ <=> Acetoacetate + NADH + H+ (R01361, EC 1.1.1.30). Catalysed by 3-hydroxybutyrate dehydrogenase: PVLB_13315.
(5) From the product of step 3: Acetoacetate => Acetone. Reaction R01366.

Further reactions:
4-Aminobutanoate <=> Succinate semialdehyde. 4-Aminobutanoate + 2-Oxoglutarate <=> Succinate semialdehyde + L-Glutamate (R01648, EC 2.6.1.19). Catalysed by 5-aminovalerate/4-aminobutyrate aminotransferase: PVLB_01260, PVLB_22535.
Succinate semialdehyde => Succinate. Succinate semialdehyde + NAD+ + H2O <=> Succinate + NADH + H+ (R00713, EC 1.2.1.16, 1.2.1.24). Catalysed by succinate-semialdehyde dehydrogenase / glutarate-semialdehyde dehydrogenase: gabD1 (PVLB_01255), gabD2 (PVLB_22540); succinate-semialdehyde dehydrogenase: PVLB_12155.
Succinate semialdehyde => Succinate. Succinate semialdehyde + NADP+ + H2O <=> Succinate + NADPH + H+ (R00714, EC 1.2.1.16, 1.2.1.79). Catalysed by succinate-semialdehyde dehydrogenase / glutarate-semialdehyde dehydrogenase: gabD1, gabD2; succinate-semialdehyde dehydrogenase: PVLB_12155.
Acetoacetate <=> Acetoacetyl-CoA. Succinyl-CoA + Acetoacetate <=> Succinate + Acetoacetyl-CoA (R00410, EC 2.8.3.5). Catalysed by 3-oxoacid CoA-transferase subunit A: PVLB_11645; 3-oxoacid CoA-transferase subunit B: PVLB_11650.
Acetoacetate => Acetoacetyl-CoA. ATP + Acetoacetate + CoA <=> AMP + Diphosphate + Acetoacetyl-CoA (R01357, EC 6.2.1.16). Catalysed by acetoacetyl-CoA synthetase: PVLB_13325.
Succinate <=> Fumarate. Quinone + Succinate <=> Hydroquinone + Fumarate (R02164, EC 1.3.5.1). Catalysed by succinate dehydrogenase flavoprotein subunit: sdhA (PVLB_16305); succinate dehydrogenase iron-sulfur subunit: sdhB (PVLB_16300); succinate dehydrogenase cytochrome b subunit: PVLB_16315; succinate dehydrogenase membrane anchor subunit: PVLB_16310.
Pyruvate => (S)-2-Acetolactate. (S)-2-Acetolactate + CO2 <=> 2 Pyruvate (R00226, EC 2.2.1.6). Catalysed by acetolactate synthase I/II/III large subunit: PVLB_03695, PVLB_04985, PVLB_05770, PVLB_18270, PVLB_26092; acetolactate synthase I/III small subunit: ilvH (PVLB_03700).
(R)-Acetoin <=> (R,R)-Butane-2,3-diol. (R,R)-Butane-2,3-diol + NAD+ <=> (R)-Acetoin + NADH + H+ (R02946, EC 1.1.1.4). Catalysed by (R,R)-butanediol dehydrogenase / meso-butanediol dehydrogenase / diacetyl reductase: PVLB_22260.
Diacetyl => (R)-Acetoin. (R)-Acetoin + NAD+ <=> Diacetyl + NADH + H+ (R02855, EC 1.1.1.303). Catalysed by (R,R)-butanediol dehydrogenase / meso-butanediol dehydrogenase / diacetyl reductase: PVLB_22260.
Butanal => Butanoyl-CoA. Butanal + CoA + NAD+ <=> Butanoyl-CoA + NADH + H+ (R01172, EC 1.2.1.10). Catalysed by acetaldehyde dehydrogenase: PVLB_26062.
Butanoyl-CoA => Crotonoyl-CoA. Butanoyl-CoA + FAD <=> FADH2 + Crotonoyl-CoA (R01175, EC 1.3.8.1). Catalysed by butyryl-CoA dehydrogenase: PVLB_08680.
Crotonoyl-CoA => Butanoyl-CoA. Butanoyl-CoA + NAD+ <=> Crotonoyl-CoA + NADH + H+ (R01171, EC 1.3.1.44). Catalysed by enoyl-[acyl-carrier protein] reductase / trans-2-enoyl-CoA reductase (NAD+): PVLB_03955.
Crotonoyl-CoA <=> (S)-3-Hydroxybutanoyl-CoA. (S)-3-Hydroxybutanoyl-CoA <=> Crotonoyl-CoA + H2O (R03026, EC 4.2.1.17). Catalysed by enoyl-CoA hydratase: PVLB_08685, PVLB_12595, PVLB_26517; 3-hydroxyacyl-CoA dehydrogenase / enoyl-CoA hydratase / 3-hydroxybutyryl-CoA epimerase / enoyl-CoA isomerase: fadB (PVLB_07890).
(S)-3-Hydroxybutanoyl-CoA <=> Acetoacetyl-CoA. (S)-3-Hydroxybutanoyl-CoA + NAD+ <=> Acetoacetyl-CoA + NADH + H+ (R01975, EC 1.1.1.35). Catalysed by 3-hydroxyacyl-CoA dehydrogenase / enoyl-CoA hydratase / 3-hydroxybutyryl-CoA epimerase / enoyl-CoA isomerase: fadB.
(S)-3-Hydroxybutanoyl-CoA <=> Acetoacetyl-CoA. (S)-3-Hydroxybutanoyl-CoA + NADP+ <=> Acetoacetyl-CoA + NADPH + H+ (R01976, EC 1.1.1.157). Catalysed by 3-hydroxybutyryl-CoA dehydrogenase: PVLB_12585, PVLB_15190, PVLB_26527.
(S)-3-Hydroxybutanoyl-CoA <=> (R)-3-Hydroxybutanoyl-CoA (R03276, EC 5.1.2.3). Catalysed by 3-hydroxyacyl-CoA dehydrogenase / enoyl-CoA hydratase / 3-hydroxybutyryl-CoA epimerase / enoyl-CoA isomerase: fadB.
(R)-3-Hydroxybutanoyl-CoA <=> Crotonoyl-CoA. (R)-3-Hydroxybutanoyl-CoA <=> Crotonoyl-CoA + H2O (R03027, EC 4.2.1.55). Catalysed by 3-hydroxybutyryl-CoA dehydratase: PVLB_18130.
(R)-3-Hydroxybutanoyl-CoA <=> Poly-beta-hydroxybutyrate. n (R)-3-Hydroxybutanoyl-CoA <=> Poly-beta-hydroxybutyrate + n CoA (R04254, EC 2.3.1.304). Catalysed by poly[(R)-3-hydroxyalkanoate] polymerase subunit PhaC: PVLB_02155, PVLB_02165.
2-Hydroxyglutarate <=> 2-Hydroxyglutaryl-CoA. Acetyl-CoA + 2-Hydroxyglutarate <=> Acetate + 2-Hydroxyglutaryl-CoA (R04000, EC 2.8.3.12). Catalysed by glutaconate CoA-transferase, subunit A: PVLB_04895; glutaconate CoA-transferase, subunit B: PVLB_04900.
Succinyl-CoA <=> Succinate. Succinyl-CoA + Acetate <=> Acetyl-CoA + Succinate (R10343, EC 2.8.3.18). Catalysed by succinyl-CoA:acetate CoA-transferase: PVLB_00875.
meso-2,3-Butanediol <=> (S)-Acetoin. meso-2,3-Butanediol + NAD+ <=> (S)-Acetoin + NADH + H+ (R10504, EC 1.1.1.-). Catalysed by (R,R)-butanediol dehydrogenase / meso-butanediol dehydrogenase / diacetyl reductase: PVLB_22260.
